Pathway: Biosynthesis of secondary metabolites - Jatrophihabitans telluris (part 1 of 2)
KEGG pathway jtl01110
Organism: Jatrophihabitans telluris (Prokaryotes > Bacteria > Actinomycetota > Jatrophihabitans)
The steps and any description are KEGG's general ones. This genome's genes are matched to them by orthology.
Only part of this genome's gene assignments is listed here.
Class: Pathway map

## Valine/isoleucine biosynthesis, pyruvate => valine / 2-oxobutanoate => isoleucine (module M00019, complete in this genome)
(1) Pyruvate <=> (S)-2-Acetolactate. (S)-2-Acetolactate + CO2 <=> 2 Pyruvate (R00226, EC 2.2.1.6). Catalysed by acetolactate synthase I/II/III large subunit: M6D93_08030; acetolactate synthase I/III small subunit: ilvN (M6D93_08040).
(2) (S)-2-Acetolactate <=> 3-Hydroxy-3-methyl-2-oxobutanoic acid (R05071, EC 1.1.1.86). Catalysed by ketol-acid reductoisomerase: ilvC (M6D93_08045).
(3) 3-Hydroxy-3-methyl-2-oxobutanoic acid <=> (R)-2,3-Dihydroxy-3-methylbutanoate. (R)-2,3-Dihydroxy-3-methylbutanoate + NADP+ <=> 3-Hydroxy-3-methyl-2-oxobutanoic acid + NADPH + H+ (R04440, EC 1.1.1.86). Catalysed by ketol-acid reductoisomerase: ilvC.
* Alternative to steps 2-3: (S)-2-Acetolactate => (R)-2,3-Dihydroxy-3-methylbutanoate. (R)-2,3-Dihydroxy-3-methylbutanoate + NADP+ <=> (S)-2-Acetolactate + NADPH + H+ (R04439, EC 1.1.1.86). Catalysed by ketol-acid reductoisomerase: ilvC.
(4) (R)-2,3-Dihydroxy-3-methylbutanoate <=> 3-Methyl-2-oxobutanoic acid. (R)-2,3-Dihydroxy-3-methylbutanoate <=> 3-Methyl-2-oxobutanoic acid + H2O (R04441, EC 4.2.1.9). Catalysed by dihydroxy-acid dehydratase: ilvD (M6D93_08015).
(5) 3-Methyl-2-oxobutanoic acid <=> L-Valine. L-Valine + 2-Oxoglutarate <=> 3-Methyl-2-oxobutanoic acid + L-Glutamate (R01214, EC 2.6.1.42). Catalysed by branched-chain amino acid aminotransferase: M6D93_00560.
(6) New starting compound: 2-Oxobutanoate <=> (S)-2-Aceto-2-hydroxybutanoate. Pyruvate + 2-Oxobutanoate <=> (S)-2-Aceto-2-hydroxybutanoate + CO2 (R08648, EC 2.2.1.6). Catalysed by acetolactate synthase I/II/III large subunit: M6D93_08030; acetolactate synthase I/III small subunit: ilvN.
(7) (S)-2-Aceto-2-hydroxybutanoate <=> (R)-3-Hydroxy-3-methyl-2-oxopentanoate (R05069, EC 1.1.1.86). Catalysed by ketol-acid reductoisomerase: ilvC.
(8) (R)-3-Hydroxy-3-methyl-2-oxopentanoate <=> (R)-2,3-Dihydroxy-3-methylpentanoate. (R)-2,3-Dihydroxy-3-methylpentanoate + NADP+ <=> (R)-3-Hydroxy-3-methyl-2-oxopentanoate + NADPH + H+ (R05068, EC 1.1.1.86). Catalysed by ketol-acid reductoisomerase: ilvC.
(9) (R)-2,3-Dihydroxy-3-methylpentanoate <=> (S)-3-Methyl-2-oxopentanoic acid. (R)-2,3-Dihydroxy-3-methylpentanoate <=> (S)-3-Methyl-2-oxopentanoic acid + H2O (R05070, EC 4.2.1.9). Catalysed by dihydroxy-acid dehydratase: ilvD.
(10) (S)-3-Methyl-2-oxopentanoic acid <=> L-Isoleucine. L-Isoleucine + 2-Oxoglutarate <=> (S)-3-Methyl-2-oxopentanoic acid + L-Glutamate (R02199, EC 2.6.1.42). Catalysed by branched-chain amino acid aminotransferase: M6D93_00560.

## Riboflavin biosynthesis, plants and bacteria, GTP => riboflavin/FMN/FAD (module M00125, complete in this genome)
(1) GTP <=> 2,5-Diamino-6-(5-phospho-D-ribosylamino)pyrimidin-4(3H)-one. GTP + 4 H2O <=> Formate + 2,5-Diamino-6-(5-phospho-D-ribosylamino)pyrimidin-4(3H)-one + 2 Orthophosphate (R00425, EC 3.5.4.25). Catalysed by 3,4-dihydroxy 2-butanone 4-phosphate synthase / GTP cyclohydrolase II: M6D93_08740.
(2) 2,5-Diamino-6-(5-phospho-D-ribosylamino)pyrimidin-4(3H)-one <=> 5-Amino-6-(5'-phosphoribosylamino)uracil. 2,5-Diamino-6-(5-phospho-D-ribosylamino)pyrimidin-4(3H)-one + H2O <=> 5-Amino-6-(5'-phosphoribosylamino)uracil + Ammonia (R03459, EC 3.5.4.26). Catalysed by diaminohydroxyphosphoribosylaminopyrimidine deaminase / 5-amino-6-(5-phosphoribosylamino)uracil reductase: ribD (M6D93_08730).
(3) 5-Amino-6-(5'-phosphoribosylamino)uracil <=> 5-Amino-6-(5'-phospho-D-ribitylamino)uracil. 5-Amino-6-(5'-phospho-D-ribitylamino)uracil + NADP+ <=> 5-Amino-6-(5'-phosphoribosylamino)uracil + NADPH + H+ (R03458, EC 1.1.1.193). Catalysed by diaminohydroxyphosphoribosylaminopyrimidine deaminase / 5-amino-6-(5-phosphoribosylamino)uracil reductase: ribD.
(4) 5-Amino-6-(5'-phospho-D-ribitylamino)uracil <=> 5-Amino-6-(1-D-ribitylamino)uracil. 5-Amino-6-(5'-phospho-D-ribitylamino)uracil + H2O <=> 5-Amino-6-(1-D-ribitylamino)uracil + Orthophosphate (R07280, EC 3.1.3.104). Catalysed by FMN hydrolase / 5-amino-6-(5-phospho-D-ribitylamino)uracil phosphatase: M6D93_15140.
(5) New starting compound: D-Ribulose 5-phosphate <=> L-3,4-Dihydroxybutan-2-one 4-phosphate. D-Ribulose 5-phosphate <=> L-3,4-Dihydroxybutan-2-one 4-phosphate + Formate (R07281, EC 4.1.99.12). Catalysed by 3,4-dihydroxy 2-butanone 4-phosphate synthase / GTP cyclohydrolase II: M6D93_08740.
(6) 5-Amino-6-(1-D-ribitylamino)uracil + L-3,4-Dihydroxybutan-2-one 4-phosphate <=> 6,7-Dimethyl-8-(D-ribityl)lumazine. 5-Amino-6-(1-D-ribitylamino)uracil + L-3,4-Dihydroxybutan-2-one 4-phosphate <=> 6,7-Dimethyl-8-(D-ribityl)lumazine + 2 H2O + Orthophosphate (R04457, EC 2.5.1.78). Catalysed by 6,7-dimethyl-8-ribityllumazine synthase: ribH (M6D93_08745).
(7) 6,7-Dimethyl-8-(D-ribityl)lumazine <=> Riboflavin. 2 6,7-Dimethyl-8-(D-ribityl)lumazine <=> Riboflavin + 5-Amino-6-(1-D-ribitylamino)uracil (R00066, EC 2.5.1.9). Catalysed by riboflavin synthase: M6D93_08735.
(8) Riboflavin <=> FMN. ATP + Riboflavin <=> ADP + FMN (R00549, EC 2.7.1.26). Catalysed by riboflavin kinase / FMN adenylyltransferase: M6D93_10720.
(9) FMN <=> FAD. ATP + FMN <=> Diphosphate + FAD (R00161, EC 2.7.7.2). Catalysed by riboflavin kinase / FMN adenylyltransferase: M6D93_10720.

## Histidine biosynthesis, PRPP => histidine (module M00026, complete in this genome)
(1) 5-Phospho-alpha-D-ribose 1-diphosphate <=> 1-(5-Phospho-D-ribosyl)-ATP. 1-(5-Phospho-D-ribosyl)-ATP + Diphosphate <=> ATP + 5-Phospho-alpha-D-ribose 1-diphosphate (R01071, EC 2.4.2.17). Catalysed by ATP phosphoribosyltransferase: hisG (M6D93_08845).
(2) 1-(5-Phospho-D-ribosyl)-ATP <=> Phosphoribosyl-AMP. 1-(5-Phospho-D-ribosyl)-ATP + H2O <=> Phosphoribosyl-AMP + Diphosphate (R04035, EC 3.6.1.31). Catalysed by phosphoribosyl-ATP pyrophosphohydrolase: M6D93_08840.
(3) Phosphoribosyl-AMP <=> 5-(5-Phospho-D-ribosylaminoformimino)-1-(5-phosphoribosyl)-imidazole-4-carboxamide. Phosphoribosyl-AMP + H2O <=> 5-(5-Phospho-D-ribosylaminoformimino)-1-(5-phosphoribosyl)-imidazole-4-carboxamide (R04037, EC 3.5.4.19). Catalysed by phosphoribosyl-AMP cyclohydrolase: hisI (M6D93_12715).
(4) 5-(5-Phospho-D-ribosylaminoformimino)-1-(5-phosphoribosyl)-imidazole-4-carboxamide <=> N-(5'-Phospho-D-1'-ribulosylformimino)-5-amino-1-(5''-phospho-D-ribosyl)-4-imidazolecarboxamide (R04640, EC 5.3.1.16). Catalysed by phosphoribosyl isomerase A: priA (M6D93_12750).
(5) N-(5'-Phospho-D-1'-ribulosylformimino)-5-amino-1-(5''-phospho-D-ribosyl)-4-imidazolecarboxamide <=> D-erythro-1-(Imidazol-4-yl)glycerol 3-phosphate. N-(5'-Phospho-D-1'-ribulosylformimino)-5-amino-1-(5''-phospho-D-ribosyl)-4-imidazolecarboxamide + L-Glutamine <=> D-erythro-1-(Imidazol-4-yl)glycerol 3-phosphate + 1-(5'-Phosphoribosyl)-5-amino-4-imidazolecarboxamide + L-Glutamate (R04558, EC 4.3.2.10). Catalysed by imidazole glycerol-phosphate synthase subunit HisF: hisF (M6D93_12740); imidazole glycerol-phosphate synthase subunit HisH: hisH (M6D93_12755).
(6) D-erythro-1-(Imidazol-4-yl)glycerol 3-phosphate <=> 3-(Imidazol-4-yl)-2-oxopropyl phosphate. D-erythro-1-(Imidazol-4-yl)glycerol 3-phosphate <=> 3-(Imidazol-4-yl)-2-oxopropyl phosphate + H2O (R03457, EC 4.2.1.19). Catalysed by imidazoleglycerol-phosphate dehydratase: hisB (M6D93_12760).
(7) 3-(Imidazol-4-yl)-2-oxopropyl phosphate <=> L-Histidinol phosphate. Reaction R03243.
(8) L-Histidinol phosphate <=> L-Histidinol. L-Histidinol phosphate + H2O <=> L-Histidinol + Orthophosphate (R03013, EC 3.1.3.15). Catalysed by histidinol-phosphatase: hisN (M6D93_07280).
(9) L-Histidinol <=> L-Histidinal. L-Histidinol + NAD+ <=> L-Histidinal + NADH + H+ (R03012, EC 1.1.1.23). Catalysed by histidinol dehydrogenase: hisD (M6D93_12770).
(10) L-Histidinal <=> L-Histidine. L-Histidinal + H2O + NAD+ <=> L-Histidine + NADH + H+ (R01163, EC 1.1.1.23). Catalysed by histidinol dehydrogenase: hisD.

## C5 isoprenoid biosynthesis, non-mevalonate pathway (module M00096, complete in this genome)
(1) D-Glyceraldehyde 3-phosphate + Pyruvate <=> 1-Deoxy-D-xylulose 5-phosphate. Pyruvate + D-Glyceraldehyde 3-phosphate <=> 1-Deoxy-D-xylulose 5-phosphate + CO2 (R05636, EC 2.2.1.7). Catalysed by 1-deoxy-D-xylulose-5-phosphate synthase: dxs (M6D93_10265).
(2) 1-Deoxy-D-xylulose 5-phosphate <=> 2-C-Methyl-D-erythritol 4-phosphate. 2-C-Methyl-D-erythritol 4-phosphate + NADP+ <=> 1-Deoxy-D-xylulose 5-phosphate + NADPH + H+ (R05688, EC 1.1.1.267). Catalysed by 1-deoxy-D-xylulose-5-phosphate reductoisomerase: dxr (M6D93_08525).
(3) 2-C-Methyl-D-erythritol 4-phosphate <=> 4-(Cytidine 5'-diphospho)-2-C-methyl-D-erythritol. 2-C-Methyl-D-erythritol 4-phosphate + CTP <=> 4-(Cytidine 5'-diphospho)-2-C-methyl-D-erythritol + Diphosphate (R05633, EC 2.7.7.60). Catalysed by 2-C-methyl-D-erythritol 4-phosphate cytidylyltransferase: ispD (M6D93_02815).
(4) 4-(Cytidine 5'-diphospho)-2-C-methyl-D-erythritol <=> 2-Phospho-4-(cytidine 5'-diphospho)-2-C-methyl-D-erythritol. Reaction R05634.
(5) 2-Phospho-4-(cytidine 5'-diphospho)-2-C-methyl-D-erythritol <=> 2-C-Methyl-D-erythritol 2,4-cyclodiphosphate. 2-Phospho-4-(cytidine 5'-diphospho)-2-C-methyl-D-erythritol <=> 2-C-Methyl-D-erythritol 2,4-cyclodiphosphate + CMP (R05637, EC 4.6.1.12). Catalysed by 2-C-methyl-D-erythritol 2,4-cyclodiphosphate synthase: ispF (M6D93_02820).
(6) 2-C-Methyl-D-erythritol 2,4-cyclodiphosphate <=> 1-Hydroxy-2-methyl-2-butenyl 4-diphosphate. 2-C-Methyl-D-erythritol 2,4-cyclodiphosphate + 2 Reduced ferredoxin <=> 1-Hydroxy-2-methyl-2-butenyl 4-diphosphate + H2O + 2 Oxidized ferredoxin (R08689, EC 1.17.7.1). Catalysed by (E)-4-hydroxy-3-methylbut-2-enyl-diphosphate synthase: ispG (M6D93_08540). Alternatively: 1-Hydroxy-2-methyl-2-butenyl 4-diphosphate + H2O + Oxidized flavodoxin <=> 2-C-Methyl-D-erythritol 2,4-cyclodiphosphate + Reduced flavodoxin (R10859, EC 1.17.7.3). Catalysed by (E)-4-hydroxy-3-methylbut-2-enyl-diphosphate synthase: ispG.
(7) 1-Hydroxy-2-methyl-2-butenyl 4-diphosphate <=> Isopentenyl diphosphate. Reaction R05884.
(8) Isopentenyl diphosphate <=> Dimethylallyl diphosphate (R01123, EC 5.3.3.2). Catalysed by isopentenyl-diphosphate Delta-isomerase: idi (M6D93_11090).

## Lycopene biosynthesis, geranylgeranyl-PP => lycopene (module M00097, complete in this genome)
(1) Geranylgeranyl diphosphate <=> Prephytoene diphosphate. 2 Geranylgeranyl diphosphate <=> Diphosphate + Prephytoene diphosphate (R02065, EC 2.5.1.32). Catalysed by 15-cis-phytoene synthase: M6D93_11100.
(2) Prephytoene diphosphate <=> 15-cis-Phytoene. Prephytoene diphosphate <=> Diphosphate + 15-cis-Phytoene (R04218, EC 2.5.1.32). Catalysed by 15-cis-phytoene synthase: M6D93_11100.
(3) 15-cis-Phytoene <=> 15,9'-dicis-Phytofluene. Reaction R09653.
(4) 15,9'-dicis-Phytofluene <=> 9,15,9'-tricis-zeta-Carotene. Reaction R09654.
(5) 9,15,9'-tricis-zeta-Carotene <=> 9,9'-dicis-zeta-Carotene. Reaction R09655.
(6) 9,9'-dicis-zeta-Carotene <=> 7,9,9'-tricis-Neurosporene. Reaction R09656.
(7) 7,9,9'-tricis-Neurosporene <=> 7,9,7',9'-tetracis-Lycopene. Reaction R09658.
(8) 7,9,7',9'-tetracis-Lycopene <=> Lycopene. Reaction R07512.
(9) From the product of step 2: 15-cis-Phytoene <=> all-trans-Phytofluene. 15-cis-Phytoene + Acceptor <=> all-trans-Phytofluene + Reduced acceptor (R09692, EC 1.3.99.28, 1.3.99.29, 1.3.99.31). Catalysed by phytoene desaturase: crtI (M6D93_11105).
(10) all-trans-Phytofluene <=> all-trans-zeta-Carotene. all-trans-Phytofluene + Acceptor <=> all-trans-zeta-Carotene + Reduced acceptor (R04787, EC 1.3.99.28, 1.3.99.29, 1.3.99.31). Catalysed by phytoene desaturase: crtI.
(11) all-trans-zeta-Carotene <=> all-trans-Neurosporene. all-trans-zeta-Carotene + Reduced acceptor + Oxygen <=> all-trans-Neurosporene + 2 H2O + Acceptor (R04798, EC 1.3.99.26, 1.3.99.28, 1.3.99.31). Catalysed by phytoene desaturase: crtI.
(12) all-trans-Neurosporene <=> Lycopene. all-trans-Neurosporene + Reduced acceptor + Oxygen <=> Lycopene + Acceptor + 2 H2O (R04800, EC 1.3.99.26, 1.3.99.31). Catalysed by phytoene desaturase: crtI.

## dTDP-L-Rha biosynthesis, Glc-1P => dTDP-L-Rha (module M00793, complete in this genome)
(1) D-Glucose 1-phosphate <=> dTDP-glucose. dTTP + D-Glucose 1-phosphate <=> Diphosphate + dTDP-glucose (R02328, EC 2.7.7.24). Catalysed by glucose-1-phosphate thymidylyltransferase: rfbA (M6D93_17375).
(2) dTDP-glucose <=> dTDP-4-oxo-6-deoxy-D-glucose. dTDP-glucose <=> dTDP-4-oxo-6-deoxy-D-glucose + H2O (R06513, EC 4.2.1.46). Catalysed by dTDP-glucose 4,6-dehydratase: rfbB (M6D93_14810).
(3) dTDP-4-oxo-6-deoxy-D-glucose <=> dTDP-4-dehydro-beta-L-rhamnose (R06514, EC 5.1.3.13). Catalysed by dTDP-4-dehydrorhamnose 3,5-epimerase: M6D93_13215.
(4) dTDP-4-dehydro-beta-L-rhamnose <=> dTDP-L-rhamnose. dTDP-L-rhamnose + NADP+ <=> dTDP-4-dehydro-beta-L-rhamnose + NADPH + H+ (R02777, EC 1.1.1.133). Catalysed by dTDP-4-dehydrorhamnose reductase: rfbD (M6D93_14805).

## Leucine biosynthesis, 2-oxoisovalerate => 2-oxoisocaproate (module M00432, complete in this genome)
(1) 3-Methyl-2-oxobutanoic acid + Acetyl-CoA <=> alpha-Isopropylmalate. alpha-Isopropylmalate + CoA <=> Acetyl-CoA + 3-Methyl-2-oxobutanoic acid + H2O (R01213, EC 2.3.3.13). Catalysed by 2-isopropylmalate synthase: cimA (M6D93_08055), leuA (M6D93_18140).
(2) alpha-Isopropylmalate <=> (2R,3S)-3-Isopropylmalate. alpha-Isopropylmalate <=> 2-Isopropylmaleate + H2O (R03968, EC 4.2.1.33). Catalysed by 3-isopropylmalate/(R)-2-methylmalate dehydratase large subunit: leuC (M6D93_08095); 3-isopropylmalate/(R)-2-methylmalate dehydratase small subunit: leuD (M6D93_08100). Then: (2R,3S)-3-Isopropylmalate <=> 2-Isopropylmaleate + H2O (R04001, EC 4.2.1.33). Catalysed by 3-isopropylmalate/(R)-2-methylmalate dehydratase large subunit: leuC; 3-isopropylmalate/(R)-2-methylmalate dehydratase small subunit: leuD.
(3) (2R,3S)-3-Isopropylmalate => 4-Methyl-2-oxopentanoate. Reaction R04426 then R01652.

## Shikimate pathway, phosphoenolpyruvate + erythrose-4P => chorismate (module M00022, partly present)
(1) Phosphoenolpyruvate + D-Erythrose 4-phosphate <=> 2-Dehydro-3-deoxy-D-arabino-heptonate 7-phosphate. Phosphoenolpyruvate + D-Erythrose 4-phosphate + H2O <=> 2-Dehydro-3-deoxy-D-arabino-heptonate 7-phosphate + Orthophosphate (R01826, EC 2.5.1.54). Catalysed by 3-deoxy-7-phosphoheptulonate synthase: aroF (M6D93_13035).
(2) 2-Dehydro-3-deoxy-D-arabino-heptonate 7-phosphate <=> 3-Dehydroquinate. 2-Dehydro-3-deoxy-D-arabino-heptonate 7-phosphate <=> 3-Dehydroquinate + Orthophosphate (R03083, EC 4.2.3.4). Catalysed by shikimate kinase / 3-dehydroquinate synthase: aroB (M6D93_10730).
(3) 3-Dehydroquinate <=> 3-Dehydroshikimate. 3-Dehydroquinate <=> 3-Dehydroshikimate + H2O (R03084, EC 4.2.1.10). Catalysed by 3-dehydroquinate dehydratase II: aroQ (M6D93_10725).
(4) 3-Dehydroshikimate <=> Shikimate. Reaction R02413.
(5) Shikimate <=> Shikimate 3-phosphate. ATP + Shikimate <=> ADP + Shikimate 3-phosphate (R02412, EC 2.7.1.71). Catalysed by shikimate kinase / 3-dehydroquinate synthase: aroB.
(6) Shikimate 3-phosphate <=> 5-O-(1-Carboxyvinyl)-3-phosphoshikimate. Phosphoenolpyruvate + Shikimate 3-phosphate <=> Orthophosphate + 5-O-(1-Carboxyvinyl)-3-phosphoshikimate (R03460, EC 2.5.1.19). Catalysed by 3-phosphoshikimate 1-carboxyvinyltransferase: aroA (M6D93_07300).
(7) 5-O-(1-Carboxyvinyl)-3-phosphoshikimate <=> Chorismate. 5-O-(1-Carboxyvinyl)-3-phosphoshikimate <=> Chorismate + Orthophosphate (R01714, EC 4.2.3.5). Catalysed by chorismate synthase: aroC (M6D93_10735).

## Heme biosynthesis, plants and bacteria, glutamate => heme (module M00121, partly present)
(1) L-Glutamate <=> L-Glutamyl-tRNA(Glu). tRNA(Glu) + L-Glutamate + ATP <=> L-Glutamyl-tRNA(Glu) + Diphosphate + AMP (R05578, EC 6.1.1.17). Catalysed by glutamyl-tRNA synthetase: gltX (M6D93_08075).
(2) L-Glutamyl-tRNA(Glu) <=> (S)-4-Amino-5-oxopentanoate. Reaction R04109.
(3) (S)-4-Amino-5-oxopentanoate <=> 5-Aminolevulinate. Reaction R02272.
(4) 5-Aminolevulinate <=> Porphobilinogen. 2 5-Aminolevulinate <=> Porphobilinogen + 2 H2O (R00036, EC 4.2.1.24). Catalysed by porphobilinogen synthase: hemB (M6D93_02480).
(5) Porphobilinogen <=> Hydroxymethylbilane. 4 Porphobilinogen + H2O <=> Hydroxymethylbilane + 4 Ammonia (R00084, EC 2.5.1.61). Catalysed by hydroxymethylbilane synthase: hemC (M6D93_02470).
(6) Hydroxymethylbilane <=> Uroporphyrinogen III. Hydroxymethylbilane <=> Uroporphyrinogen III + H2O (R03165, EC 4.2.1.75). Catalysed by uroporphyrinogen III methyltransferase / synthase: M6D93_02475.
(7) Uroporphyrinogen III <=> Coproporphyrinogen III. Uroporphyrinogen III <=> Coproporphyrinogen III + 4 CO2 (R03197, EC 4.1.1.37). Catalysed by uroporphyrinogen decarboxylase: hemE (M6D93_10225).
(8) Coproporphyrinogen III <=> Protoporphyrinogen IX. Reaction R03220 or R06895.
(9) Protoporphyrinogen IX <=> Protoporphyrin. Protoporphyrinogen IX + 3 Oxygen <=> Protoporphyrin + 3 Hydrogen peroxide (R03222, EC 1.3.3.4). Catalysed by protoporphyrinogen/coproporphyrinogen III oxidase: hemG (M6D93_10220), hemG (M6D93_13945).
(10) Protoporphyrin <=> Heme. Reaction R00310.

## Siroheme biosynthesis, glutamyl-tRNA => siroheme (module M00846, partly present)
(1) L-Glutamyl-tRNA(Glu) <=> (S)-4-Amino-5-oxopentanoate. Reaction R04109.
(2) (S)-4-Amino-5-oxopentanoate <=> 5-Aminolevulinate. Reaction R02272.
(3) 5-Aminolevulinate <=> Porphobilinogen. Reaction R00036 (hemB), as in step 4 of module M00121.
(4) Porphobilinogen <=> Hydroxymethylbilane. Reaction R00084 (hemC), as in step 5 of module M00121.
(5) Hydroxymethylbilane <=> Uroporphyrinogen III. Reaction R03165 (M6D93_02475), as in step 6 of module M00121.
(6) Uroporphyrinogen III <=> Precorrin 2. 2 S-Adenosyl-L-methionine + Uroporphyrinogen III <=> 2 S-Adenosyl-L-homocysteine + Precorrin 2 (R03194, EC 2.1.1.107). Catalysed by uroporphyrin-III C-methyltransferase / precorrin-2 dehydrogenase / sirohydrochlorin ferrochelatase: cobA (M6D93_12945); uroporphyrinogen III methyltransferase / synthase: M6D93_02475.
(7) Precorrin 2 <=> Sirohydrochlorin. Precorrin 2 + NAD+ <=> Sirohydrochlorin + NADH + H+ (R03947, EC 1.3.1.76). Catalysed by uroporphyrin-III C-methyltransferase / precorrin-2 dehydrogenase / sirohydrochlorin ferrochelatase: cobA.
(8) Sirohydrochlorin <=> Siroheme. Siroheme + 2 H+ <=> Fe2+ + Sirohydrochlorin (R02864, EC 4.99.1.4). Catalysed by uroporphyrin-III C-methyltransferase / precorrin-2 dehydrogenase / sirohydrochlorin ferrochelatase: cobA.

## Trehalose biosynthesis, D-glucose-1P => trehalose (module M00565, partly present)
(1) D-Glucose 1-phosphate <=> ADP-glucose. ATP + D-Glucose 1-phosphate <=> Diphosphate + ADP-glucose (R00948, EC 2.7.7.27). Catalysed by glucose-1-phosphate adenylyltransferase: glgC (M6D93_15520).
(2) ADP-glucose <=> Amylose. Reaction R02421.
(3) Amylose <=> Starch (R02110, EC 2.4.1.18). Catalysed by 1,4-alpha-glucan branching enzyme: glgB (M6D93_07820).
(4) Starch <=> Maltodextrin. Starch + n H2O <=> (n+1) Maltodextrin (R11261, EC 3.2.1.68). Catalysed by isoamylase: glgX (M6D93_01100), glgX (M6D93_07860), glgX (M6D93_15080).
(5) Maltodextrin <=> 1-alpha-D-[(1->4)-alpha-D-Glucosyl](n-1)-alpha-D-glucopyranoside (R01824, EC 5.4.99.15). Catalysed by (1->4)-alpha-D-glucan 1-alpha-D-glucosylmutase: treY (M6D93_01095).
(6) 1-alpha-D-[(1->4)-alpha-D-Glucosyl](n-1)-alpha-D-glucopyranoside <=> alpha,alpha-Trehalose. 1-alpha-D-[(1->4)-alpha-D-Glucosyl](n-1)-alpha-D-glucopyranoside + H2O <=> alpha,alpha-Trehalose + Maltodextrin (R11256, EC 3.2.1.141). Catalysed by maltooligosyltrehalose trehalohydrolase: treZ (M6D93_01090).

## Tryptophan biosynthesis, chorismate => tryptophan (module M00023, partly present)
(1) Chorismate <=> Anthranilate. Reaction R00985 or R00986.
(2) Anthranilate <=> N-(5-Phospho-D-ribosyl)anthranilate. N-(5-Phospho-D-ribosyl)anthranilate + Diphosphate <=> Anthranilate + 5-Phospho-alpha-D-ribose 1-diphosphate (R01073, EC 2.4.2.18). Catalysed by anthranilate phosphoribosyltransferase: trpD (M6D93_13170).
(3) N-(5-Phospho-D-ribosyl)anthranilate <=> 1-(2-Carboxyphenylamino)-1-deoxy-D-ribulose 5-phosphate (R03509, EC 5.3.1.24). Catalysed by phosphoribosyl isomerase A: priA.
(4) 1-(2-Carboxyphenylamino)-1-deoxy-D-ribulose 5-phosphate <=> Indoleglycerol phosphate. 1-(2-Carboxyphenylamino)-1-deoxy-D-ribulose 5-phosphate <=> Indoleglycerol phosphate + CO2 + H2O (R03508, EC 4.1.1.48). Catalysed by indole-3-glycerol phosphate synthase: trpC (M6D93_12700).
(5) Indoleglycerol phosphate <=> L-Tryptophan. L-Serine + Indoleglycerol phosphate <=> L-Tryptophan + D-Glyceraldehyde 3-phosphate + H2O (R02722, EC 4.2.1.20). Catalysed by tryptophan synthase alpha chain: trpA (M6D93_12690); tryptophan synthase beta chain: trpB (M6D93_12695).

## Ornithine-ammonia cycle (module M00978, partly present)
(1) Ammonia <=> L-Glutamine. Reaction R00253.
(2) L-Glutamine <=> Carbamoyl phosphate. 2 ATP + L-Glutamine + HCO3- + H2O <=> 2 ADP + Orthophosphate + L-Glutamate + Carbamoyl phosphate (R00575, EC 6.3.5.5). Catalysed by carbamoyl-phosphate synthase large subunit: carB (M6D93_08645); carbamoyl-phosphate synthase small subunit: carA (M6D93_08640).
(3) Carbamoyl phosphate <=> L-Citrulline. Carbamoyl phosphate + L-Ornithine <=> Orthophosphate + L-Citrulline (R01398, EC 2.1.3.3). Catalysed by ornithine carbamoyltransferase: argF (M6D93_08910).
(4) L-Citrulline <=> N-(L-Arginino)succinate. ATP + L-Citrulline + L-Aspartate <=> AMP + Diphosphate + N-(L-Arginino)succinate (R01954, EC 6.3.4.5). Catalysed by argininosuccinate synthase: argG (M6D93_11325).
(5) N-(L-Arginino)succinate <=> L-Arginine. N-(L-Arginino)succinate <=> Fumarate + L-Arginine (R01086, EC 4.3.2.1). Catalysed by argininosuccinate lyase: argH (M6D93_08920).
(6) L-Arginine <=> CO2 + Ammonia. Reaction R13308.

## Pantothenate biosynthesis, valine/L-aspartate => pantothenate (module M00119, partly present)
(1) L-Valine <=> 3-Methyl-2-oxobutanoic acid. Reaction R01214 (M6D93_00560), as in step 5 of module M00019.
(2) 3-Methyl-2-oxobutanoic acid <=> 2-Dehydropantoate. 5,10-Methylenetetrahydrofolate + 3-Methyl-2-oxobutanoic acid + H2O <=> Tetrahydrofolate + 2-Dehydropantoate (R01226, EC 2.1.2.11). Catalysed by 3-methyl-2-oxobutanoate hydroxymethyltransferase: panB (M6D93_02975), panB (M6D93_13400).
(3) 2-Dehydropantoate <=> (R)-Pantoate. Reaction R02472.
(4) New starting compound: L-Aspartate <=> beta-Alanine. Reaction R00489.
(5) (R)-Pantoate + beta-Alanine <=> Pantothenate. ATP + (R)-Pantoate + beta-Alanine <=> AMP + Diphosphate + Pantothenate (R02473, EC 6.3.2.1). Catalysed by pantoate--beta-alanine ligase: panC (M6D93_02730).

## Phenylalanine biosynthesis, chorismate => phenylpyruvate => phenylalanine (module M00024, partly present)
(1) Chorismate <=> Prephenate (R01715, EC 5.4.99.5). Catalysed by chorismate mutase: aroH (M6D93_09035).
(2) Prephenate <=> Phenylpyruvate. Prephenate <=> Phenylpyruvate + H2O + CO2 (R01373, EC 4.2.1.51). Catalysed by prephenate dehydratase: pheA (M6D93_00960).
(3) Phenylpyruvate <=> L-Phenylalanine. Reaction R00694.

## Further reactions
* Acetyl-CoA <=> Acetoacetyl-CoA. 2 Acetyl-CoA <=> CoA + Acetoacetyl-CoA (R00238, EC 2.3.1.9). Catalysed by acetyl-CoA C-acetyltransferase: M6D93_02295.
* trans-Anhydromevalonate 5-phosphate <=> Isopentenyl phosphate. trans-Anhydromevalonate 5-phosphate <=> Isopentenyl phosphate + CO2 (R12895, EC 4.1.1.126). Catalysed by flavin prenyltransferase: M6D93_02550.
* 2-Succinylbenzoyl-CoA <=> 1,4-Dihydroxy-2-naphthoyl-CoA. 2-Succinylbenzoyl-CoA <=> 1,4-Dihydroxy-2-naphthoyl-CoA + H2O (R07263, EC 4.1.3.36). Catalysed by naphthoate synthase: M6D93_03015.
* 2-Phosphoglycolate <=> Glycolate. 2-Phosphoglycolate + H2O <=> Glycolate + Orthophosphate (R01334, EC 3.1.3.18). Catalysed by phosphoglycolate phosphatase: M6D93_07880.
* Glycine <=> Ammonia. Glycine + Tetrahydrofolate + NAD+ <=> 5,10-Methylenetetrahydrofolate + Ammonia + CO2 + NADH + H+ (R01221, EC 1.4.1.27). Catalysed by glycine cleavage system P protein (glycine dehydrogenase): gcvP (M6D93_09105); dihydrolipoyl dehydrogenase: lpdA (M6D93_13310); glycine cleavage system T protein (aminomethyltransferase): gcvT (M6D93_13295); glycine cleavage system H protein: gcvH (M6D93_09080).
* Demethylmenaquinol <=> Menaquinol. Demethylmenaquinol + S-Adenosyl-L-methionine <=> Menaquinol + S-Adenosyl-L-homocysteine (R09736, EC 2.1.1.163). Catalysed by demethylmenaquinone methyltransferase / 2-methoxy-6-polyprenyl-1,4-benzoquinol methylase: M6D93_02625.
* 4-Hydroxy-3-polyprenylbenzoate <=> 2-Polyprenylphenol. 2-Polyprenylphenol + CO2 <=> 4-Hydroxy-3-polyprenylbenzoate (R04985, EC 4.1.1.98). Catalysed by flavin prenyltransferase: M6D93_02550.
* 2-Methoxy-6-all-trans-polyprenyl-1,4-benzoquinol <=> 5-Methoxy-2-methyl-3-(all-trans-polyprenyl)benzene-1,4-diol. S-Adenosyl-L-methionine + 2-Methoxy-6-all-trans-polyprenyl-1,4-benzoquinol <=> S-Adenosyl-L-homocysteine + 5-Methoxy-2-methyl-3-(all-trans-polyprenyl)benzene-1,4-diol (R09737, EC 2.1.1.201). Catalysed by demethylmenaquinone methyltransferase / 2-methoxy-6-polyprenyl-1,4-benzoquinol methylase: M6D93_02625.
* D-Fructose 6-phosphate <=> D-Mannose 6-phosphate. D-Mannose 6-phosphate <=> D-Fructose 6-phosphate (R00772, EC 5.3.1.8). Catalysed by mannose-6-phosphate isomerase: manA (M6D93_14655).
* D-Mannose 6-phosphate <=> D-Mannose 1-phosphate (R01818, EC 5.4.2.8). Catalysed by phosphomannomutase: M6D93_14675, M6D93_16050.
* Anthraniloyl-CoA <=> 2-Methylquinolin-4-ol. Anthraniloyl-CoA + 2 Malonyl-CoA <=> 2-Methylquinolin-4-ol + 3 CO2 + 3 CoA (R12049, EC 2.3.1.-). Catalysed by acyl carrier protein: M6D93_13540.
* Indoleglycerol phosphate <=> Indole. Indoleglycerol phosphate <=> Indole + D-Glyceraldehyde 3-phosphate (R02340, EC 4.2.1.20). Catalysed by tryptophan synthase alpha chain: trpA; tryptophan synthase beta chain: trpB.
* L-Methionine <=> S-Adenosyl-L-methionine. Orthophosphate + Diphosphate + S-Adenosyl-L-methionine <=> ATP + L-Methionine + H2O (R00177, EC 2.5.1.6). Catalysed by S-adenosylmethionine synthetase: metK (M6D93_08695).
* (2S,4S)-4-Hydroxy-2,3,4,5-tetrahydrodipicolinate <=> 2,3,4,5-Tetrahydrodipicolinate. 2,3,4,5-Tetrahydrodipicolinate + NAD+ + H2O <=> (2S,4S)-4-Hydroxy-2,3,4,5-tetrahydrodipicolinate + NADH + H+ (R04198, EC 1.17.1.8). Catalysed by 4-hydroxy-tetrahydrodipicolinate reductase: dapB (M6D93_10655).
* (2S,4S)-4-Hydroxy-2,3,4,5-tetrahydrodipicolinate <=> 2,3,4,5-Tetrahydrodipicolinate. 2,3,4,5-Tetrahydrodipicolinate + NADP+ + H2O <=> (2S,4S)-4-Hydroxy-2,3,4,5-tetrahydrodipicolinate + NADPH + H+ (R04199, EC 1.17.1.8). Catalysed by 4-hydroxy-tetrahydrodipicolinate reductase: dapB.
* LL-2,6-Diaminoheptanedioate <=> meso-2,6-Diaminoheptanedioate (R02735, EC 5.1.1.7). Catalysed by diaminopimelate epimerase: dapF (M6D93_10495).
* meso-2,6-Diaminoheptanedioate <=> L-Lysine. meso-2,6-Diaminoheptanedioate <=> L-Lysine + CO2 (R00451, EC 4.1.1.20). Catalysed by diaminopimelate decarboxylase: lysA (M6D93_07555).
* Citrate <=> cis-Aconitate. Citrate <=> cis-Aconitate + H2O (R01325, EC 4.2.1.3). Catalysed by aconitate hydratase A / 2-methylisocitrate dehydratase: acnA (M6D93_09455).
* cis-Aconitate <=> Isocitrate. Isocitrate <=> cis-Aconitate + H2O (R01900, EC 4.2.1.3). Catalysed by aconitate hydratase A / 2-methylisocitrate dehydratase: acnA.
* L-Homoserine <=> O-Phospho-L-homoserine. ATP + L-Homoserine <=> ADP + O-Phospho-L-homoserine (R01771, EC 2.7.1.39). Catalysed by homoserine kinase: thrB (M6D93_07570).
* O-Phospho-L-homoserine <=> L-Threonine. O-Phospho-L-homoserine + H2O <=> L-Threonine + Orthophosphate (R01466, EC 4.2.3.1). Catalysed by threonine synthase: thrC (M6D93_03655), thrC (M6D93_07565).
* L-Arogenate <=> L-Phenylalanine. L-Arogenate <=> L-Phenylalanine + H2O + CO2 (R00691, EC 4.2.1.51). Catalysed by prephenate dehydratase: pheA.
* Ultra-long-chain mono-unsaturated trans-2-enoyl-[acyl-carrier protein] <=> Ultra-long-chain mono-unsaturated acyl-[acyl-carrier protein]. Ultra-long-chain mono-unsaturated acyl-[acyl-carrier protein] + NAD+ <=> Ultra-long-chain mono-unsaturated trans-2-enoyl-[acyl-carrier protein] + NADH + H+ (R13269, EC 1.3.1.118). Catalysed by meromycolic acid enoyl-[acyl-carrier protein] reductase: fabI (M6D93_09495).
* Ultra-long-chain di-unsaturated trans-2-enoyl-[acyl-carrier protein] <=> Ultra-long-chain di-unsaturated acyl-[acyl-carrier protein]. Ultra-long-chain di-unsaturated acyl-[acyl-carrier protein] + NAD+ <=> Ultra-long-chain di-unsaturated trans-2-enoyl-[acyl-carrier protein] + NADH + H+ (R13273, EC 1.3.1.118). Catalysed by meromycolic acid enoyl-[acyl-carrier protein] reductase: fabI.
* Acetyl-CoA <=> Malonyl-CoA. ATP + Acetyl-CoA + HCO3- <=> ADP + Orthophosphate + Malonyl-CoA (R00742, EC 6.4.1.2). Catalysed by acetyl-CoA/propionyl-CoA/long-chain acyl-CoA carboxylase, biotin carboxylase, biotin carboxyl carrier protein: M6D93_15990.
* cis-beta-D-Glucosyl-2-hydroxycinnamate <=> cis-2-Hydroxycinnamate. cis-beta-D-Glucosyl-2-hydroxycinnamate + H2O <=> cis-2-Hydroxycinnamate + D-Glucose (R04998, EC 3.2.1.21). Catalysed by beta-glucosidase: M6D93_17520; beta-glucosidase: M6D93_08330, M6D93_14065.
* Acetaldehyde <=> Acetate. Acetaldehyde + NADP+ + H2O <=> Acetate + NADPH + H+ (R00711, EC 1.2.1.-). Catalysed by aldehyde dehydrogenase: M6D93_14860.
